Transport in Azotobacter vinelandii DJ
Subsystem of KBase model GCF_000021045.1, a genome-scale metabolic model of Azotobacter vinelandii DJ. It holds 66 reactions and 93 genes.
The model file names no subsystems; reactions are grouped by the subsystem or pathway that their identifiers have in BiGG, VMH, KEGG or MetaCyc, so a group may be only a fragment of its pathway.

reaction | equation | compartment | EC | gene rule | PMID
rxn05561_c0: Transport of dicarboxylates, extracellular | H+ [extracellular space] + Fumarate [extracellular space] <-> H+ [cytosol] + Fumarate [cytosol] | several | 2.A.56.-.- | AVIN_RS01760 | -
rxn05654_c0: Transport of succinate, extracellular | Succinate [extracellular space] + H+ [extracellular space] <-> Succinate [cytosol] + H+ [cytosol] | several | 2.A.56.-.- | AVIN_RS01760 | -
rxn05614_c0: L-methionine R-oxide transport via ABC system | H2O [cytosol] + ATP [cytosol] + L-methionine R-oxide [extracellular space] -> ADP [cytosol] + Phosphate [cytosol] + H+ [cytosol] + L-methionine R-oxide [cytosol] | several | - | AVIN_RS14410 and AVIN_RS14400 | -
rxn10344_c0: Lead (Pb+2) ABC transporter | H2O [cytosol] + ATP [cytosol] + Pb [cytosol] -> ADP [cytosol] + Phosphate [cytosol] + H+ [cytosol] + Pb [extracellular space] | several | - | AVIN_RS10375 and AVIN_RS09645 and AVIN_RS08465 | -
rxn05542_c0: oligopeptide-transporting ATPase | H2O [cytosol] + ATP [cytosol] + L-alanylglycine [extracellular space] -> ADP [cytosol] + Phosphate [cytosol] + H+ [cytosol] + L-alanylglycine [cytosol] | several | 3.6.3.23, 3.A.1.5.- | AVIN_RS11175 or AVIN_RS13530 or (AVIN_RS21980 and AVIN_RS05680) or (AVIN_RS23725 and AVIN_RS11190) | -
rxn05545_c0: Dipeptide transport via ABC system (ala-thr) | H2O [cytosol] + ATP [cytosol] + ala-L-Thr-L [extracellular space] -> ADP [cytosol] + Phosphate [cytosol] + H+ [cytosol] + ala-L-Thr-L [cytosol] | several | 3.A.1.5.- | AVIN_RS11175 or AVIN_RS13530 or (AVIN_RS21980 and AVIN_RS05680) or (AVIN_RS23725 and AVIN_RS11190) | -
rxn11268_c0: phosphate ABC transporter permease protein | PPi [cytosol] + H+ [cytosol] -> PPi [extracellular space] + H+ [extracellular space] | several | - | AVIN_RS02300 and AVIN_RS04810 | -
rxn05541_c0: Dipeptide transport via ABC system (ala-glu) | H2O [cytosol] + ATP [cytosol] + ala-L-glu-L [extracellular space] -> ADP [cytosol] + Phosphate [cytosol] + H+ [cytosol] + ala-L-glu-L [cytosol] | several | 3.A.1.5.- | AVIN_RS11175 or AVIN_RS13530 or (AVIN_RS21980 and AVIN_RS05680) or (AVIN_RS23725 and AVIN_RS11190) | -
rxn05647_c0: salicin transport via PEP:Pyr PTS | Phosphoenolpyruvate [cytosol] + Salicin [extracellular space] <-> Pyruvate [cytosol] + Salicin-6P [cytosol] | several | - | AVIN_RS05535 | -
rxn05539_c0: oligopeptide-transporting ATPase | H2O [cytosol] + ATP [cytosol] + Cys-Gly [extracellular space] -> ADP [cytosol] + Phosphate [cytosol] + H+ [cytosol] + Cys-Gly [cytosol] | several | 3.6.3.23, 3.A.1.5.- | AVIN_RS11175 or AVIN_RS13530 or (AVIN_RS21980 and AVIN_RS05680) or (AVIN_RS23725 and AVIN_RS11190) | -
rxn12405_c0: transport of (r)-3-hydroxybutanoate [extraorganism-cytosol](passive) | (R)-3-Hydroxybutanoate [extracellular space] <-> (R)-3-Hydroxybutanoate [cytosol] | several | - | AVIN_RS06330 and AVIN_RS08075 | -
rxn05466_c0: Ammonia transport via diffusion | NH3 [extracellular space] <-> NH3 [cytosol] | several | - | AVIN_RS21845 | -
rxn05585_c0: hexanesulfonate transport via ABC system | H2O [cytosol] + ATP [cytosol] + hexanesulfonate [extracellular space] -> ADP [cytosol] + Phosphate [cytosol] + H+ [cytosol] + hexanesulfonate [cytosol] | several | - | AVIN_RS10035 and AVIN_RS14225 and AVIN_RS10295 and AVIN_RS03765 and AVIN_RS13420 and AVIN_RS13415 and AVIN_RS10290 and AVIN_RS09940 and AVIN_RS10300 and AVIN_RS09900 and AVIN_RS14355 and AVIN_RS13930 and AVIN_RS13945 and AVIN_RS10280 and AVIN_RS09895 and AVIN_RS10250 and AVIN_RS03785 and AVIN_RS13935 and AVIN_RS03760 and AVIN_RS03755 and AVIN_RS14230 and AVIN_RS18265 | -
rxn12432_c0: transport of malonate [extraorganism-cytosol](secondary symport) | Malonate [extracellular space] + Na+ [extracellular space] <-> Malonate [cytosol] + Na+ [cytosol] | several | - | AVIN_RS04710 and AVIN_RS04715 | -
rxn05535_c0: oligopeptide-transporting ATPase | H2O [cytosol] + ATP [cytosol] + Gly-Met [extracellular space] -> ADP [cytosol] + Phosphate [cytosol] + H+ [cytosol] + Gly-Met [cytosol] | several | 3.6.3.23, 3.A.1.5.- | AVIN_RS11175 or AVIN_RS13530 or (AVIN_RS21980 and AVIN_RS05680) or (AVIN_RS23725 and AVIN_RS11190) | -
rxn10113_c0: cytochrome oxidase bo3 (ubiquinol-8: 2.5 protons) | 0.5 O2 [cytosol] + 2.5 H+ [cytosol] + Ubiquinol-8 [cytosol] -> H2O [cytosol] + 2.5 H+ [extracellular space] + Ubiquinone-8 [cytosol] | several | - | (AVIN_RS09125 and AVIN_RS09130 and AVIN_RS05020 and AVIN_RS05015) or AVIN_RS13600 or (AVIN_RS05945 and AVIN_RS05940) | -
rxn10162_c0: Hexadecanoate transport via proton symport | H+ [extracellular space] + Palmitate [extracellular space] <-> H+ [cytosol] + Palmitate [cytosol] | several | - | AVIN_RS15860 | -
rxn05533_c0: oligopeptide-transporting ATPase | H2O [cytosol] + ATP [cytosol] + ala-L-asp-L [extracellular space] -> ADP [cytosol] + Phosphate [cytosol] + H+ [cytosol] + ala-L-asp-L [cytosol] | several | 3.6.3.23, 3.A.1.5.- | AVIN_RS11175 or AVIN_RS13530 or (AVIN_RS21980 and AVIN_RS05680) or (AVIN_RS23725 and AVIN_RS11190) | -
rxn12850_c0: Gly-Phe ABC transporters | H2O [cytosol] + ATP [cytosol] + Gly-Phe [extracellular space] -> ADP [cytosol] + Phosphate [cytosol] + H+ [cytosol] + Gly-Phe [cytosol] | several | 3.A.1.5.- | AVIN_RS11175 or AVIN_RS13530 or (AVIN_RS21980 and AVIN_RS05680) or (AVIN_RS23725 and AVIN_RS11190) | -
rxn05188_c0: ferrichrome transport via ABC system | H2O [cytosol] + ATP [cytosol] + Ferrichrome [extracellular space] -> ADP [cytosol] + Phosphate [cytosol] + H+ [cytosol] + Ferrichrome [cytosol] | several | - | AVIN_RS23015 and AVIN_RS23020 and AVIN_RS23010 | -
rxn12848_c0: Gly-Cys ABC transporters | H2O [cytosol] + ATP [cytosol] + Gly-Cys [extracellular space] -> ADP [cytosol] + Phosphate [cytosol] + H+ [cytosol] + Gly-Cys [cytosol] | several | 3.A.1.5.- | AVIN_RS11175 or AVIN_RS13530 or (AVIN_RS21980 and AVIN_RS05680) or (AVIN_RS23725 and AVIN_RS11190) | -
rxn05202_c0: Xanthine ion-coupled transport | H+ [extracellular space] + XAN [extracellular space] <-> H+ [cytosol] + XAN [cytosol] | several | 2.A.40.-.- | AVIN_RS13545 | -
rxn05547_c0: oligopeptide-transporting ATPase | H2O [cytosol] + ATP [cytosol] + Gly-Gln [extracellular space] -> ADP [cytosol] + Phosphate [cytosol] + H+ [cytosol] + Gly-Gln [cytosol] | several | 3.6.3.23, 3.A.1.5.- | AVIN_RS11175 or AVIN_RS13530 or (AVIN_RS21980 and AVIN_RS05680) or (AVIN_RS23725 and AVIN_RS11190) | -
rxn05515_c0: ATP phosphohydrolase (vitamin B12-importing) | H2O [cytosol] + ATP [cytosol] + Vitamin B12r [extracellular space] -> ADP [cytosol] + Phosphate [cytosol] + H+ [cytosol] + Vitamin B12r [cytosol] | several | 3.6.3.33 | AVIN_RS21545 and AVIN_RS03195 | -
rxn10160_c0: D-galactonate transport via proton symport, reversible | H+ [extracellular space] + D-Galactonate [extracellular space] <-> H+ [cytosol] + D-Galactonate [cytosol] | several | - | AVIN_RS23450 | -
rxn05549_c0: monosaccharide-transporting ATPase | H2O [cytosol] + ATP [cytosol] + Thyminose [extracellular space] -> ADP [cytosol] + Phosphate [cytosol] + H+ [cytosol] + Thyminose [cytosol] | several | 3.6.3.17 | AVIN_RS10125 | -
rxn05312_c0: Inorganic phosphate transporter | Phosphate [cytosol] + H+ [cytosol] -> Phosphate [extracellular space] + H+ [extracellular space] | several | 2.A.20.-.- | AVIN_RS02300 and AVIN_RS04810 | -
rxn05315_c0: ZN2t4 | Zn2+ [cytosol] + H+ [extracellular space] + K+ [extracellular space] <-> Zn2+ [extracellular space] + H+ [cytosol] + K+ [cytosol] | several | - | AVIN_RS05100 | -
rxn12851_c0: Gly-Try ABC transporters | H2O [cytosol] + ATP [cytosol] + Gly-Tyr [extracellular space] -> ADP [cytosol] + Phosphate [cytosol] + H+ [cytosol] + Gly-Tyr [cytosol] | several | 3.A.1.5.- | AVIN_RS11175 or AVIN_RS13530 or (AVIN_RS21980 and AVIN_RS05680) or (AVIN_RS23725 and AVIN_RS11190) | -
rxn05209_c0: Proton sodium antiport | H+ [cytosol] + Na+ [extracellular space] <-> H+ [extracellular space] + Na+ [cytosol] | several | - | (AVIN_RS23640 and AVIN_RS04740) or AVIN_RS17790 or AVIN_RS17790 | -
rxn10163_c0: Tetradecanoate transport via proton symport | H+ [extracellular space] + Myristic acid [extracellular space] <-> H+ [cytosol] + Myristic acid [cytosol] | several | - | AVIN_RS15860 | -
rxn05572_c0: D-glucarate transport via proton symport, reversible | H+ [extracellular space] + D-Glucarate [extracellular space] <-> H+ [cytosol] + D-Glucarate [cytosol] | several | 2.A.3.1.- | AVIN_RS02455 | -
rxn10474_c0: cobalt transport in/out via permease (no H+) | Co2+ [cytosol] <-> Co2+ [extracellular space] | several | - | AVIN_RS21780 and AVIN_RS02295 | -
rxn05613_c0: L-methionine S-oxide transport via ABC system | H2O [cytosol] + ATP [cytosol] + L-Methionine S-oxide [extracellular space] -> ADP [cytosol] + Phosphate [cytosol] + H+ [cytosol] + L-Methionine S-oxide [cytosol] | several | - | AVIN_RS14410 and AVIN_RS14400 | -
rxn05493_c0: Transport of a-ketoglutarate, extracellular | 2-Oxoglutarate [extracellular space] + H+ [extracellular space] <-> 2-Oxoglutarate [cytosol] + H+ [cytosol] | several | 2.A.1.6.- | AVIN_RS11400 | -
rxn05544_c0: oligopeptide-transporting ATPase | H2O [cytosol] + ATP [cytosol] + Ala-Leu [extracellular space] -> ADP [cytosol] + Phosphate [cytosol] + H+ [cytosol] + Ala-Leu [cytosol] | several | 3.6.3.23, 3.A.1.5.- | AVIN_RS11175 or AVIN_RS13530 or (AVIN_RS21980 and AVIN_RS05680) or (AVIN_RS23725 and AVIN_RS11190) | -
rxn05171_c0: nitrate-transporting ATPase | H2O [cytosol] + ATP [cytosol] + Nitrate [extracellular space] -> ADP [cytosol] + Phosphate [cytosol] + H+ [cytosol] + Nitrate [cytosol] | several | 3.6.3.26, 7.3.2.e | AVIN_RS14470 and AVIN_RS20310 and AVIN_RS14335 and AVIN_RS14350 and AVIN_RS09910 and AVIN_RS14345 and AVIN_RS01805 and AVIN_RS20035 and AVIN_RS14220 and AVIN_RS13410 | -
rxn05627_c0: nitrate transport in via proton symport | H+ [extracellular space] + Nitrate [extracellular space] <-> H+ [cytosol] + Nitrate [cytosol] | several | - | AVIN_RS02715 and AVIN_RS10675 and AVIN_RS23445 | -
rxn05517_c0: cadminum transport out via antiport | H+ [extracellular space] + K+ [extracellular space] + Cd2+ [cytosol] <-> H+ [cytosol] + K+ [cytosol] + Cd2+ [extracellular space] | several | - | AVIN_RS05100 | -
rxn05599_c0: cysteate transport via ABC system | H2O [cytosol] + ATP [cytosol] + L-Cysteate [extracellular space] -> ADP [cytosol] + Phosphate [cytosol] + H+ [cytosol] + L-Cysteate [cytosol] | several | - | AVIN_RS10035 and AVIN_RS14225 and AVIN_RS10295 and AVIN_RS03765 and AVIN_RS13420 and AVIN_RS13415 and AVIN_RS10290 and AVIN_RS09940 and AVIN_RS10300 and AVIN_RS09900 and AVIN_RS13930 and AVIN_RS14355 and AVIN_RS13945 and AVIN_RS10280 and AVIN_RS09895 and AVIN_RS10250 and AVIN_RS03785 and AVIN_RS13935 and AVIN_RS03755 and AVIN_RS14230 and AVIN_RS03760 and AVIN_RS18265 | -
rxn05537_c0: oligopeptide-transporting ATPase | H2O [cytosol] + ATP [cytosol] + gly-asp-L [extracellular space] -> ADP [cytosol] + Phosphate [cytosol] + H+ [cytosol] + gly-asp-L [cytosol] | several | 3.6.3.23 | AVIN_RS11175 or AVIN_RS13530 or (AVIN_RS21980 and AVIN_RS05680) or (AVIN_RS23725 and AVIN_RS11190) | -
rxn05620_c0: MOPS transport via ABC system | H2O [cytosol] + ATP [cytosol] + MOPS [extracellular space] -> ADP [cytosol] + Phosphate [cytosol] + H+ [cytosol] + MOPS [cytosol] | several | - | AVIN_RS10035 and AVIN_RS14225 and AVIN_RS10295 and AVIN_RS03765 and AVIN_RS13420 and AVIN_RS13415 and AVIN_RS10290 and AVIN_RS09940 and AVIN_RS10300 and AVIN_RS09900 and AVIN_RS14355 and AVIN_RS13930 and AVIN_RS13945 and AVIN_RS10280 and AVIN_RS09895 and AVIN_RS10250 and AVIN_RS03785 and AVIN_RS13935 and AVIN_RS03760 and AVIN_RS03755 and AVIN_RS14230 and AVIN_RS18265 | -
rxn05201_c0: Hypoxanthine ion-coupled transport | H+ [extracellular space] + HYXN [extracellular space] <-> H+ [cytosol] + HYXN [cytosol] | several | - | AVIN_RS03640 | -
rxn05538_c0: Dipeptide transport via ABC system (gly-pro-L) | H2O [cytosol] + ATP [cytosol] + gly-pro-L [extracellular space] -> ADP [cytosol] + Phosphate [cytosol] + H+ [cytosol] + gly-pro-L [cytosol] | several | 3.A.1.5.- | AVIN_RS11175 or AVIN_RS13530 or (AVIN_RS21980 and AVIN_RS05680) or (AVIN_RS23725 and AVIN_RS11190) | -
rxn05651_c0: sulfate transport in via proton symport | Sulfate [extracellular space] + H+ [extracellular space] <-> Sulfate [cytosol] + H+ [cytosol] | several | 2.A.53.-.- | AVIN_RS21425 and AVIN_RS11410 and AVIN_RS19095 | -
rxn10043_c0: cytochrome-c oxidase (H+/e- = 2) | 0.5 O2 [cytosol] + 6 H+ [cytosol] + 2 Cytochrome c2+ [cytosol] <-> H2O [cytosol] + 4 H+ [extracellular space] + 2 Cytochrome c3+ [cytosol] | several | 1.9.3.1 | AVIN_RS00520 and AVIN_RS05075 and AVIN_RS05070 and AVIN_RS00535 and AVIN_RS00530 | -
rxn05644_c0: D-ribose transport out via ABC system | H2O [cytosol] + ATP [cytosol] + D-Ribose [cytosol] -> ADP [cytosol] + Phosphate [cytosol] + H+ [cytosol] + D-Ribose [extracellular space] | several | 3.A.1.2.- | AVIN_RS10125 | -
rxn12849_c0: Gly-Leu ABC transporters | H2O [cytosol] + ATP [cytosol] + Gly-Leu [extracellular space] -> ADP [cytosol] + Phosphate [cytosol] + H+ [cytosol] + Gly-Leu [cytosol] | several | 3.A.1.5.- | AVIN_RS11175 or AVIN_RS13530 or (AVIN_RS21980 and AVIN_RS05680) or (AVIN_RS23725 and AVIN_RS11190) | -
rxn05468_c0: O2 transport via diffusion | O2 [extracellular space] <-> O2 [cytosol] | several | - | - | -
rxn05187_c0: Vitamin ABC transport | H2O [cytosol] + ATP [cytosol] + Vitamin B12 [extracellular space] -> ADP [cytosol] + Phosphate [cytosol] + H+ [cytosol] + Vitamin B12 [cytosol] | several | - | AVIN_RS21545 and AVIN_RS03195 | -
rxn05534_c0: Dipeptide transport via ABC system (gly-glu) | H2O [cytosol] + ATP [cytosol] + gly-glu-L [extracellular space] -> ADP [cytosol] + Phosphate [cytosol] + H+ [cytosol] + gly-glu-L [cytosol] | several | - | AVIN_RS11175 or AVIN_RS13530 or (AVIN_RS21980 and AVIN_RS05680) or (AVIN_RS23725 and AVIN_RS11190) | -
rxn05540_c0: oligopeptide-transporting ATPase | H2O [cytosol] + ATP [cytosol] + Ala-Gln [extracellular space] -> ADP [cytosol] + Phosphate [cytosol] + H+ [cytosol] + Ala-Gln [cytosol] | several | 3.6.3.23, 3.A.1.5.- | AVIN_RS11175 or AVIN_RS13530 or (AVIN_RS21980 and AVIN_RS05680) or (AVIN_RS23725 and AVIN_RS11190) | -
rxn05536_c0: Dipeptide transport via ABC system (met-ala) | H2O [cytosol] + ATP [cytosol] + met-L-ala-L [extracellular space] -> ADP [cytosol] + Phosphate [cytosol] + H+ [cytosol] + met-L-ala-L [cytosol] | several | 3.A.1.5.- | AVIN_RS11175 or AVIN_RS13530 or (AVIN_RS21980 and AVIN_RS05680) or (AVIN_RS23725 and AVIN_RS11190) | -
rxn05546_c0: Dipeptide transport via ABC system (gly-asn) | H2O [cytosol] + ATP [cytosol] + gly-asn-L [extracellular space] -> ADP [cytosol] + Phosphate [cytosol] + H+ [cytosol] + gly-asn-L [cytosol] | several | 3.A.1.5.- | AVIN_RS11175 or AVIN_RS13530 or (AVIN_RS21980 and AVIN_RS05680) or (AVIN_RS23725 and AVIN_RS11190) | -
rxn10161_c0: Octadecanoate transport via proton symport | H+ [extracellular space] + ocdca [extracellular space] <-> H+ [cytosol] + ocdca [cytosol] | several | - | AVIN_RS15860 | -
rxn05543_c0: oligopeptide-transporting ATPase | H2O [cytosol] + ATP [cytosol] + Ala-His [extracellular space] -> ADP [cytosol] + Phosphate [cytosol] + H+ [cytosol] + Ala-His [cytosol] | several | 3.6.3.23, 3.A.1.5.- | AVIN_RS11175 or AVIN_RS13530 or (AVIN_RS21980 and AVIN_RS05680) or (AVIN_RS23725 and AVIN_RS11190) | -
rxn05593_c0: Myo-inositol transporter 1 | H+ [extracellular space] + L-Inositol [extracellular space] <-> H+ [cytosol] + L-Inositol [cytosol] | several | - | AVIN_RS15310 and AVIN_RS22885 | -
rxn05467_c0: CO2 transporter via diffusion | CO2 [extracellular space] <-> CO2 [cytosol] | several | - | - | -
rxn10473_c0: chlorideion transport out via diffusion | Cl- [extracellular space] -> Cl- [cytosol] | several | - | - | -
rxn12376_c0: transport of 4-hydroxybenzyl alcohol [extraorganism-cytosol](passive) | 4-Hydroxy-benzylalcohol [cytosol] -> 4-Hydroxy-benzylalcohol [extracellular space] | several | - | - | -
rxn10481_c0: Copper transport via ABC system | H2O [cytosol] + ATP [cytosol] + Cu2+ [extracellular space] -> ADP [cytosol] + Phosphate [cytosol] + Cu2+ [cytosol] + H+ [cytosol] | several | - | AVIN_RS10375 and AVIN_RS09155 and AVIN_RS09645 and AVIN_RS08465 | -
rxn05528_c0: Copper-transporting ATPase | H2O [cytosol] + ATP [cytosol] + Cu2+ [cytosol] -> ADP [cytosol] + Phosphate [cytosol] + Cu2+ [extracellular space] + H+ [cytosol] | several | 3.6.3.-, 3.6.3.4, 3.A.3.-.- | AVIN_RS10375 and AVIN_RS09155 and AVIN_RS09645 and AVIN_RS08465 | -
rxn10571_c0: Mg2+-importing ATPase | H2O [cytosol] + ATP [cytosol] + Mg [extracellular space] -> ADP [cytosol] + Phosphate [cytosol] + H+ [cytosol] + Mg [cytosol] | several | 3.6.3.2, 7.2.2.m | - | -
rxn05616_c0: magnesium transport in/out via permease (no H+) | Mg [cytosol] <-> Mg [extracellular space] | several | 1.A.35.-.- | AVIN_RS21780 and AVIN_RS02295 | -
rxn10945_c0: EX_pro_L_e | L-Proline [cytosol] <-> L-Proline [extracellular space] | several | - | AVIN_RS23140 and AVIN_RS14850 | -
rxn05638_c0: L-proline transport in via proton symport | H+ [extracellular space] + L-Proline [extracellular space] <-> H+ [cytosol] + L-Proline [cytosol] | several | - | AVIN_RS23140 and AVIN_RS14850 | -